filtered-Reactions.tbl (DriesClose/Validation-PaRMMoSaHN): lactate fermentation to acetate, CO2 and hydrogen (Desulfovibrionales)
Organism: an organism or community that the file does not name
5 reactions and 3 genes.

- ATP + Acetate <=> ADP + Acetylphosphate in the cytosol. ATP:acetate phosphotransferase (EC 2.7.2.1), encoded by KMAKEL_00475.
- Phosphate + Acetyl-CoA <=> CoA + Acetylphosphate in the cytosol. acetyl-CoA:phosphate acetyltransferase (EC 2.3.1.8), encoded by KMAKEL_00480.
- CO2 + H+ + Acetyl-CoA + 2 Reducedferredoxin <=> Pyruvate + CoA + 2 Oxidizedferredoxin in the cytosol. pyruvate ferredoxin oxidoreductase (EC 1.2.7.1, 1.2.7.2), encoded by KMAKEL_18850.
- Pyruvate + 2 H+ + CoA + FMN => CO2 + Acetyl-CoA + FMNH2 in the cytosol. PDH2 (EC 1.2.7.1, 1.2.7.2), encoded by KMAKEL_18850.
- CoA + 2-Oxobutyrate + 2 Oxidizedferredoxin => CO2 + H+ + Propionyl-CoA + 2 Reducedferredoxin in the cytosol. 2-oxobutanoate:ferredoxin 2-oxidoreductase (CoA-propionylating) (EC 1.2.7.1, 1.2.7.2), encoded by KMAKEL_18850.

Genes: KMAKEL_00480, KMAKEL_00475, KMAKEL_18850